One subsystem of Path2Models BMID000000140396, a genome-scale metabolic model of Desulfovibrio desulfuricans ND132: 14 reactions and 13 genes.
The model assigns no subsystems; reactions are grouped by the KEGG pathway of their KEGG reaction, so a group may be only a fragment of its pathway. Arrows are two-way because the pipeline did not curate directions.

1. alpha-D-Glucose 6-phosphate ketol-isomerase, EC 5.3.1.9
   beta-D-fructofuranose 6-phosphate(2-) ⇌ alpha-D-glucose 6-phosphate(2-)  (intracellular)
   Genes: DND132_2666

2. alpha-D-Glucose 1-phosphate 1,6-phosphomutase, EC 5.4.2.10, 5.4.2.2, 5.4.2.5, 5.4.2.6, 5.4.2.8
   alpha-D-glucose 6-phosphate(2-) ⇌ alpha-D-glucose 1-phosphate(2-)  (intracellular)
   Genes: DND132_1316 or MetaCyc_GH21_1351_MONOMER

3. UTP:alpha-D-glucose-1-phosphate uridylyltransferase, EC 2.7.7.9
   H(+) + diphosphate(3-) + UDP-D-glucose(2-) ⇌ H(+) + UTP (3-) + alpha-D-glucose 1-phosphate(2-)  (intracellular)
   Genes: DND132_0874

4. UDP-glucose glucophosphohydrolase, EC 3.6.1.45, 3.6.1.8, 3.6.1.9
   H2O + UDP-D-glucose(2-) ⇌ 2 H(+) + UMP(2-) + alpha-D-glucose 1-phosphate(2-)  (intracellular)
   Genes: DND132_0109

5. 1,4-alpha-D-Glucan:orthophosphate alpha-D-glucosyltransferase, EC 2.4.1.1
   linear maltodextrin + alpha-D-glucose 1-phosphate(2-) ⇌ starch + phosphate  (intracellular)
   Genes: DND132_3085

6. ATP:alpha-D-glucose 6-phosphotransferase, EC 2.7.1.1, 2.7.1.2
   H(+) + alpha-D-glucose 6-phosphate(2-) + ADP ⇌ ATP + alpha-D-glucose  (intracellular)
   Genes: DND132_0596

7. alpha-D-Glucose 6-phosphate phosphohydrolase, EC 3.1.3.9
   H2O + alpha-D-glucose 6-phosphate(2-) ⇌ phosphate + alpha-D-glucose  (intracellular)
   Genes: DND132_0596

8. UDPglucose:D-glucose-6-phosphate 1-alpha-D-glucosyltransferase, EC 2.4.1.15
   H(+) + UDP + alpha,alpha-trehalose 6-phosphate(2-) ⇌ alpha-D-glucose 6-phosphate(2-) + UDP-D-glucose(2-)  (intracellular)
   Genes: DND132_2831 or MetaCyc_GH21_2885_MONOMER

9. UDP-glucose:NAD+ 6-oxidoreductase, EC 1.1.1.22
   H2O + UDP-D-glucose(2-) + 2 NAD(+) ⇌ 3 H(+) + 2 NADH(2-) + UDP-alpha-D-glucuronate(3-)  (intracellular)
   Genes: DND132_0359

10. UDP-glucuronate 4-epimerase, EC 5.1.3.6
   UDP-alpha-D-galacturonate ⇌ UDP-alpha-D-glucuronate(3-)  (intracellular)
   Genes: DND132_2271

11. UDP-glucose:glycogen 4-alpha-D-glucosyltransferase, EC 2.4.1.11
   UDP + linear maltodextrin ⇌ UDP-D-glucose(2-) + linear maltodextrin  (intracellular)
   Genes: DND132_3085

12. ATP:D-fructose 6-phosphotransferase, EC 2.7.1.1, 2.7.1.4
   H(+) + ADP + beta-D-fructofuranose 6-phosphate(2-) ⇌ beta-D-fructofuranose + ATP  (intracellular)
   Genes: DND132_1837

13. beta-D-Glucose 1-phosphate 1,6-phosphomutase, EC 5.4.2.6
   beta-D-glucose 1-phosphate(2-) ⇌ beta-D-glucose 6-phosphate(2-)  (intracellular)
   Genes: MetaCyc_GH21_1626_MONOMER

14. Trehalose-6-phosphate phosphohydrolase, EC 3.1.3.12
   H2O + alpha,alpha-trehalose 6-phosphate(2-) ⇌ alpha,alpha-trehalose + phosphate  (intracellular)
   Genes: MetaCyc_GH21_2885_MONOMER

Subsystem: Starch and sucrose metabolism